Pathway: Microbial metabolism in diverse environments - Kaistia sp. 32K (part 1 of 2)
KEGG pathway kai01120
Organism: Kaistia sp. 32K (Prokaryotes > Bacteria > Alphaproteobacteria > Kaistia)
Genes are placed on KEGG's reference pathway by orthology. The organism may not use every step.
Class: Pathway map

Pentose phosphate pathway (Pentose phosphate cycle) (module M00004, complete in this genome)
1. beta-D-Glucose 6-phosphate <=> D-Glucono-1,5-lactone 6-phosphate. beta-D-Glucose 6-phosphate + NADP+ <=> D-Glucono-1,5-lactone 6-phosphate + NADPH + H+ (R02736, EC 1.1.1.363, 1.1.1.49). Catalysed by glucose-6-phosphate 1-dehydrogenase: zwf (K32_04310). Alternatively: beta-D-Glucose 6-phosphate + NAD+ <=> D-Glucono-1,5-lactone 6-phosphate + NADH + H+ (R10907, EC 1.1.1.363). Catalysed by glucose-6-phosphate 1-dehydrogenase: zwf.
2. D-Glucono-1,5-lactone 6-phosphate <=> 6-Phospho-D-gluconate. D-Glucono-1,5-lactone 6-phosphate + H2O <=> 6-Phospho-D-gluconate (R02035, EC 3.1.1.31). Catalysed by 6-phosphogluconolactonase: K32_00800, K32_01590.
3. 6-Phospho-D-gluconate <=> D-Ribulose 5-phosphate. 6-Phospho-D-gluconate + NADP+ <=> D-Ribulose 5-phosphate + CO2 + NADPH + H+ (R01528, EC 1.1.1.44). Catalysed by 6-phosphogluconate dehydrogenase: gnd1 (K32_46610). Alternatively: 6-Phospho-D-gluconate + NAD+ <=> D-Ribulose 5-phosphate + CO2 + NADH + H+ (R10221, EC 1.1.1.343). Catalysed by 6-phosphogluconate dehydrogenase: gnd1.
4. D-Ribulose 5-phosphate <=> D-Xylulose 5-phosphate (R01529, EC 5.1.3.1). Catalysed by ribulose-phosphate 3-epimerase: K32_20330, K32_29120.
5. From the product of step 3: D-Ribulose 5-phosphate <=> D-Ribose 5-phosphate. D-Ribose 5-phosphate <=> D-Ribulose 5-phosphate (R01056, EC 5.3.1.6). Catalysed by ribose 5-phosphate isomerase A: rpiA (K32_26740).
6. D-Ribose 5-phosphate + D-Xylulose 5-phosphate <=> Sedoheptulose 7-phosphate + D-Glyceraldehyde 3-phosphate. Sedoheptulose 7-phosphate + D-Glyceraldehyde 3-phosphate <=> D-Ribose 5-phosphate + D-Xylulose 5-phosphate (R01641, EC 2.2.1.1). Catalysed by transketolase: K32_35680, K32_47390, tklB (K32_47400).
7. Sedoheptulose 7-phosphate + D-Glyceraldehyde 3-phosphate <=> D-Erythrose 4-phosphate + D-Fructose 6-phosphate (R08575, EC 2.2.1.2). Catalysed by transaldolase: tal_1 (K32_02910), tal_2 (K32_04690).
8. D-Erythrose 4-phosphate + D-Xylulose 5-phosphate <=> D-Fructose 6-phosphate + D-Glyceraldehyde 3-phosphate. D-Fructose 6-phosphate + D-Glyceraldehyde 3-phosphate <=> D-Erythrose 4-phosphate + D-Xylulose 5-phosphate (R01067, EC 2.2.1.1). Catalysed by transketolase: K32_35680, K32_47390, tklB.
9. D-Fructose 6-phosphate <=> alpha-D-Glucose 6-phosphate. alpha-D-Glucose 6-phosphate <=> D-Fructose 6-phosphate (R13199, EC 5.3.1.9). Catalysed by glucose-6-phosphate isomerase: pgi (K32_17200); glucose-6-phosphate isomerase, archaeal: pgiA (K32_41400).
10. alpha-D-Glucose 6-phosphate <=> beta-D-Glucose 6-phosphate (R02739, EC 5.3.1.9). Catalysed by glucose-6-phosphate isomerase: pgi; glucose-6-phosphate isomerase, archaeal: pgiA.

Entner-Doudoroff pathway, glucose-6P => glyceraldehyde-3P + pyruvate (module M00008, complete in this genome)
1. beta-D-Glucose 6-phosphate <=> D-Glucono-1,5-lactone 6-phosphate. Reaction R02736 (zwf), as in step 1 of module M00004.
2. D-Glucono-1,5-lactone 6-phosphate <=> 6-Phospho-D-gluconate. Reaction R02035 (K32_00800, K32_01590), as in step 2 of module M00004.
3. 6-Phospho-D-gluconate <=> 2-Dehydro-3-deoxy-6-phospho-D-gluconate. 6-Phospho-D-gluconate <=> 2-Dehydro-3-deoxy-6-phospho-D-gluconate + H2O (R02036, EC 4.2.1.12). Catalysed by phosphogluconate dehydratase: K32_04320.
4. 2-Dehydro-3-deoxy-6-phospho-D-gluconate <=> D-Glyceraldehyde 3-phosphate + Pyruvate (R05605, EC 4.1.2.14). Catalysed by 2-dehydro-3-deoxyphosphogluconate aldolase / (4S)-4-hydroxy-2-oxoglutarate aldolase: eda (K32_06140), kdgA (K32_36980), eda1 (K32_41390).

Assimilatory nitrate reduction, nitrate => ammonia (module M00531, complete in this genome)
1. Nitrate <=> Nitrite. Nitrite + Acceptor + H2O <=> Nitrate + Reduced acceptor (R00798, EC 1.7.99.-). Catalysed by assimilatory nitrate reductase catalytic subunit: K32_10060.
2. Nitrite <=> Ammonia. Ammonia + 3 NAD+ + 2 H2O <=> Nitrite + 3 NADH + 3 H+ (R00787, EC 1.7.1.4). Catalysed by nitrite reductase [NAD(P)H] small subunit: nirD (K32_10050); nitrite reductase [NAD(P)H] large subunit: K32_10040. Alternatively: Ammonia + 3 NADP+ + 2 H2O <=> Nitrite + 3 NADPH + 3 H+ (R00789, EC 1.7.1.4). Catalysed by nitrite reductase [NAD(P)H] small subunit: nirD; nitrite reductase [NAD(P)H] large subunit: K32_10040.

CAM (Crassulacean acid metabolism), light (module M00169, complete in this genome)
1. (S)-Malate <=> Pyruvate + CO2. (S)-Malate + NADP+ <=> Pyruvate + CO2 + NADPH + H+ (R00216, EC 1.1.1.40). Catalysed by malate dehydrogenase (oxaloacetate-decarboxylating)(NADP+): dme (K32_19380), K32_44760.
2. Pyruvate <=> Phosphoenolpyruvate. ATP + Pyruvate + Orthophosphate <=> AMP + Phosphoenolpyruvate + Diphosphate (R00206, EC 2.7.9.1). Catalysed by pyruvate, orthophosphate dikinase: K32_12510.

Reductive pentose phosphate cycle (Calvin cycle) (module M00165, partly present)
1. CO2 + D-Ribulose 1,5-bisphosphate <=> 3-Phospho-D-glycerate. Reaction R00024. No gene is listed for this step.
2. 3-Phospho-D-glycerate <=> 3-Phospho-D-glyceroyl phosphate. ATP + 3-Phospho-D-glycerate <=> ADP + 3-Phospho-D-glyceroyl phosphate (R01512, EC 2.7.2.3). Catalysed by phosphoglycerate kinase: pgk (K32_35700).
3. 3-Phospho-D-glyceroyl phosphate <=> D-Glyceraldehyde 3-phosphate. D-Glyceraldehyde 3-phosphate + Orthophosphate + NAD+ <=> 3-Phospho-D-glyceroyl phosphate + NADH + H+ (R01061, EC 1.2.1.12). Catalysed by glyceraldehyde 3-phosphate dehydrogenase (phosphorylating): K32_35690.
4. D-Glyceraldehyde 3-phosphate <=> Glycerone phosphate (R01015, EC 5.3.1.1). Catalysed by triosephosphate isomerase (TIM): tpiA (K32_18590).
5. D-Glyceraldehyde 3-phosphate + Glycerone phosphate <=> D-Fructose 1,6-bisphosphate. D-Fructose 1,6-bisphosphate <=> Glycerone phosphate + D-Glyceraldehyde 3-phosphate (R01068, EC 4.1.2.13). Catalysed by fructose-bisphosphate aldolase, class I: K32_35710.
6. D-Fructose 1,6-bisphosphate <=> D-Fructose 6-phosphate. D-Fructose 1,6-bisphosphate + H2O <=> D-Fructose 6-phosphate + Orthophosphate (R00762, EC 3.1.3.11). Catalysed by fructose-1,6-bisphosphatase II / sedoheptulose-1,7-bisphosphatase: K32_22060.
7. D-Fructose 6-phosphate + D-Glyceraldehyde 3-phosphate <=> D-Erythrose 4-phosphate + D-Xylulose 5-phosphate. Reaction R01067 (K32_35680, K32_47390, tklB), as in step 8 of module M00004.
8. D-Erythrose 4-phosphate + Glycerone phosphate <=> Sedoheptulose 1,7-bisphosphate. Sedoheptulose 1,7-bisphosphate <=> Glycerone phosphate + D-Erythrose 4-phosphate (R01829, EC 4.1.2.13). Catalysed by fructose-bisphosphate aldolase, class I: K32_35710.
9. From the product of step 7: D-Erythrose 4-phosphate + D-Fructose 6-phosphate <=> Sedoheptulose 7-phosphate + D-Glyceraldehyde 3-phosphate. Reaction R08575 (tal_1, tal_2), as in step 7 of module M00004.
10. From the product of step 8: Sedoheptulose 1,7-bisphosphate <=> Sedoheptulose 7-phosphate. Sedoheptulose 1,7-bisphosphate + H2O <=> Sedoheptulose 7-phosphate + Orthophosphate (R01845, EC 3.1.3.11, 3.1.3.37). Catalysed by fructose-1,6-bisphosphatase II / sedoheptulose-1,7-bisphosphatase: K32_22060.
11. Sedoheptulose 7-phosphate + D-Glyceraldehyde 3-phosphate <=> D-Ribose 5-phosphate + D-Xylulose 5-phosphate. Reaction R01641 (K32_35680, K32_47390, tklB), as in step 6 of module M00004.
12. D-Ribose 5-phosphate <=> D-Ribulose 5-phosphate. Reaction R01056 (rpiA), as in step 5 of module M00004.
13. From the product of step 11: D-Xylulose 5-phosphate <=> D-Ribulose 5-phosphate. Reaction R01529 (K32_20330, K32_29120), as in step 4 of module M00004.
14. D-Ribulose 5-phosphate <=> D-Ribulose 1,5-bisphosphate. Reaction R01523. No gene is listed for this step.

Reductive citrate cycle (Arnon-Buchanan cycle) (module M00173, partly present)
1. Acetyl-CoA <=> Pyruvate. Reaction R01196 or R10866. No gene is listed for this step.
2. Pyruvate <=> Phosphoenolpyruvate. Reaction R00206 (K32_12510), as in step 2 of module M00169.
3. Phosphoenolpyruvate <=> Oxaloacetate. Reaction R00345. No gene is listed for this step.
- Alternative to steps 2-3: Pyruvate <=> Oxaloacetate. ATP + Pyruvate + HCO3- <=> ADP + Orthophosphate + Oxaloacetate (R00344, EC 6.4.1.1). Catalysed by pyruvate carboxylase: K32_40020.
4. Oxaloacetate <=> (S)-Malate. (S)-Malate + NAD+ <=> Oxaloacetate + NADH + H+ (R00342, EC 1.1.1.37). Catalysed by malate dehydrogenase: mdh (K32_42660).
5. (S)-Malate <=> Fumarate. (S)-Malate <=> Fumarate + H2O (R01082, EC 4.2.1.2). Catalysed by fumarate hydratase, class II: fumC (K32_30200).
6. Fumarate <=> Succinate. Quinone + Succinate <=> Hydroquinone + Fumarate (R02164, EC 1.3.5.1). Catalysed by succinate dehydrogenase flavoprotein subunit: sdhA (K32_42730); succinate dehydrogenase iron-sulfur subunit: K32_42710; succinate dehydrogenase cytochrome b subunit: K32_42750; succinate dehydrogenase membrane anchor subunit: K32_42740.
7. Succinate <=> Succinyl-CoA. ATP + Succinate + CoA <=> ADP + Orthophosphate + Succinyl-CoA (R00405, EC 6.2.1.5). Catalysed by succinyl-CoA synthetase alpha subunit: sucD (K32_42640); succinyl-CoA synthetase beta subunit: sucC (K32_42650).
8. Succinyl-CoA <=> 2-Oxoglutarate. Reaction R01197. No gene is listed for this step.
9. 2-Oxoglutarate <=> Isocitrate. Isocitrate + NADP+ <=> 2-Oxoglutarate + CO2 + NADPH + H+ (R00267, EC 1.1.1.42). Catalysed by isocitrate dehydrogenase: icdA (K32_29450).
10. Isocitrate <=> cis-Aconitate. Isocitrate <=> cis-Aconitate + H2O (R01900, EC 4.2.1.3). Catalysed by aconitate hydratase: K32_42920.
11. cis-Aconitate <=> Citrate. Citrate <=> cis-Aconitate + H2O (R01325, EC 4.2.1.3). Catalysed by aconitate hydratase: K32_42920.
12. Citrate <=> (3S)-Citryl-CoA. Reaction R01322. No gene is listed for this step.
13. (3S)-Citryl-CoA <=> Oxaloacetate + Acetyl-CoA. Reaction R00354. No gene is listed for this step.

F420 biosynthesis, archaea (module M00378, partly present)
1. 5-Amino-6-(1-D-ribitylamino)uracil <=> 5-Amino-5-(4-hydroxybenzyl)-6-(D-ribitylimino)-5,6-dihydrouracil. 5-Amino-6-(1-D-ribitylamino)uracil + L-Tyrosine + S-Adenosyl-L-methionine <=> 5-Amino-5-(4-hydroxybenzyl)-6-(D-ribitylimino)-5,6-dihydrouracil + Iminoglycine + L-Methionine + 5'-Deoxyadenosine (R12161, EC 2.5.1.147). Catalysed by FO synthase: fbiC (K32_16310).
2. 5-Amino-5-(4-hydroxybenzyl)-6-(D-ribitylimino)-5,6-dihydrouracil <=> 7,8-Didemethyl-8-hydroxy-5-deazariboflavin. 5-Amino-5-(4-hydroxybenzyl)-6-(D-ribitylimino)-5,6-dihydrouracil + S-Adenosyl-L-methionine <=> 7,8-Didemethyl-8-hydroxy-5-deazariboflavin + Ammonia + L-Methionine + 5'-Deoxyadenosine (R12162, EC 4.3.1.32). Catalysed by FO synthase: fbiC.
3. New starting compound: (2S)-2-Phospholactate <=> (2S)-Lactyl-2-diphospho-5'-guanosine. (2S)-2-Phospholactate + GTP <=> (2S)-Lactyl-2-diphospho-5'-guanosine + Diphosphate (R09397, EC 2.7.7.68). Catalysed by 2-phospho-L-lactate/phosphoenolpyruvate guanylyltransferase: cofC (K32_16300).
4. (2S)-Lactyl-2-diphospho-5'-guanosine + 7,8-Didemethyl-8-hydroxy-5-deazariboflavin <=> Coenzyme F420-0. 7,8-Didemethyl-8-hydroxy-5-deazariboflavin + (2S)-Lactyl-2-diphospho-5'-guanosine <=> Coenzyme F420-0 + GMP (R09398, EC 2.7.8.28). Catalysed by LPPG:FO 2-phospho-L-lactate transferase: K32_16290.
5. Coenzyme F420-0 <=> Coenzyme F420-1. Coenzyme F420-0 + GTP + L-Glutamate <=> Coenzyme F420-1 + GDP + Orthophosphate (R09399, EC 6.3.2.31). Catalysed by coenzyme F420-0:L-glutamate ligase / coenzyme F420-1:gamma-L-glutamate ligase: K32_16280.
6. Coenzyme F420-1 <=> Coenzyme F420. Coenzyme F420-1 + GTP + L-Glutamate <=> Coenzyme F420 + GDP + Orthophosphate (R09400, EC 6.3.2.34). Catalysed by coenzyme F420-0:L-glutamate ligase / coenzyme F420-1:gamma-L-glutamate ligase: K32_16280.

Assimilatory sulfate reduction, sulfate => H2S (module M00176, partly present)
1. Sulfate <=> Adenylyl sulfate. ATP + Sulfate <=> Diphosphate + Adenylyl sulfate (R00529, EC 2.7.7.4). Catalysed by bifunctional enzyme CysN/CysC: K32_02480; sulfate adenylyltransferase subunit 2: cysD_1 (K32_02470).
2. Adenylyl sulfate <=> 3'-Phosphoadenylyl sulfate. ATP + Adenylyl sulfate <=> ADP + 3'-Phosphoadenylyl sulfate (R00509, EC 2.7.1.25). Catalysed by bifunctional enzyme CysN/CysC: K32_02480.
3. 3'-Phosphoadenylyl sulfate <=> Sulfite. Thioredoxin + 3'-Phosphoadenylyl sulfate <=> Thioredoxin disulfide + Sulfite + Adenosine 3',5'-bisphosphate (R02021, EC 1.8.4.8). Catalysed by phosphoadenosine phosphosulfate reductase: cysH (K32_04360).
4. Sulfite <=> Hydrogen sulfide. Hydrogen sulfide + 3 NADP+ + 3 H2O <=> Sulfite + 3 NADPH + 3 H+ (R00858, EC 1.8.1.2). Catalysed by sulfite reductase (NADPH) hemoprotein beta-component: K32_04350.

Galacturonate degradation, bacteria, galacturonate => pyruvate + glyceraldehyde-3P (module M00631, partly present)
1. D-Galacturonate <=> D-Tagaturonate. Reaction R01983. No gene is listed for this step.
2. D-Tagaturonate <=> D-Altronate. D-Altronate + NAD+ <=> D-Tagaturonate + NADH + H+ (R02555, EC 1.1.1.58). Catalysed by tagaturonate reductase: uxaB (K32_45920).
3. D-Altronate <=> 2-Dehydro-3-deoxy-D-gluconate. D-Altronate <=> 2-Dehydro-3-deoxy-D-gluconate + H2O (R01540, EC 4.2.1.7). Catalysed by altronate dehydratase large subunit: K32_24920.
4. 2-Dehydro-3-deoxy-D-gluconate <=> 2-Dehydro-3-deoxy-6-phospho-D-gluconate. ATP + 2-Dehydro-3-deoxy-D-gluconate <=> ADP + 2-Dehydro-3-deoxy-6-phospho-D-gluconate (R01541, EC 2.7.1.45). Catalysed by 2-dehydro-3-deoxygluconokinase: K32_33200.
5. 2-Dehydro-3-deoxy-6-phospho-D-gluconate <=> Pyruvate + D-Glyceraldehyde 3-phosphate. Reaction R05605 (eda, kdgA, eda1), as in step 4 of module M00008.

Ectoine degradation, ectoine => aspartate (module M00919, partly present)
1. Ectoine <=> N(alpha)-Acetyl-L-2,4-diaminobutyrate. Reaction R09800. No gene is listed for this step.
2. N(alpha)-Acetyl-L-2,4-diaminobutyrate <=> L-2,4-Diaminobutanoate. N(alpha)-Acetyl-L-2,4-diaminobutyrate + H2O <=> L-2,4-Diaminobutanoate + Acetate (R09801, EC 3.5.1.125). Catalysed by N2-acetyl-L-2,4-diaminobutanoate deacetylase: K32_40600.
3. L-2,4-Diaminobutanoate <=> L-Aspartate 4-semialdehyde. L-Glutamate + L-Aspartate 4-semialdehyde <=> 2-Oxoglutarate + L-2,4-Diaminobutanoate (R06977, EC 2.6.1.76). Catalysed by L-2,4-diaminobutyrate transaminase: K32_06310.
4. L-Aspartate 4-semialdehyde <=> L-Aspartate. Reaction R09805. No gene is listed for this step.

Further reactions
- Acetyl-CoA <=> Malonyl-CoA. ATP + Acetyl-CoA + HCO3- <=> ADP + Orthophosphate + Malonyl-CoA (R00742, EC 6.4.1.2). Catalysed by acetyl-CoA carboxylase, biotin carboxylase subunit: K32_17280; acetyl-CoA carboxylase carboxyl transferase subunit alpha: accA (K32_37390); acetyl-CoA carboxylase carboxyl transferase subunit beta: accD (K32_45190); acetyl-CoA carboxylase biotin carboxyl carrier protein: accB (K32_17270).
- 3-Hydroxypropionyl-CoA <=> Propenoyl-CoA. 3-Hydroxypropionyl-CoA <=> Propenoyl-CoA + H2O (R03045, EC 4.2.1.17). Catalysed by enoyl-CoA hydratase: fadB (K32_46520).
- Propenoyl-CoA <=> Propanoyl-CoA. Propanoyl-CoA + NADP+ <=> Propenoyl-CoA + NADPH + H+ (R00919, EC 1.3.1.-). Catalysed by acrylyl-CoA reductase (NADPH): K32_12490.
- Propanoyl-CoA <=> (S)-Methylmalonyl-CoA. ATP + Propanoyl-CoA + HCO3- <=> ADP + Orthophosphate + (S)-Methylmalonyl-CoA (R01859, EC 6.4.1.3). Catalysed by propionyl-CoA carboxylase alpha subunit: K32_27080; propionyl-CoA carboxylase beta subunit: K32_27140.
- (S)-Methylmalonyl-CoA <=> (R)-Methylmalonyl-CoA. (R)-Methylmalonyl-CoA <=> (S)-Methylmalonyl-CoA (R02765, EC 5.1.99.1). Catalysed by methylmalonyl-CoA/ethylmalonyl-CoA epimerase: K32_23190.
- (R)-Methylmalonyl-CoA <=> Succinyl-CoA (R00833, EC 5.4.99.2). Catalysed by methylmalonyl-CoA mutase: mutA_1 (K32_02810), mutA_2 (K32_02820).
- Crotonoyl-CoA <=> (S)-3-Hydroxybutanoyl-CoA. (S)-3-Hydroxybutanoyl-CoA <=> Crotonoyl-CoA + H2O (R03026, EC 4.2.1.17). Catalysed by enoyl-CoA hydratase: fadB.
- Acetoacetyl-CoA <=> Acetyl-CoA. 2 Acetyl-CoA <=> CoA + Acetoacetyl-CoA (R00238, EC 2.3.1.9). Catalysed by acetyl-CoA C-acetyltransferase: phbA (K32_39710).
- Catechol <=> 2-Hydroxymuconate semialdehyde. Catechol + Oxygen <=> 2-Hydroxymuconate semialdehyde (R00816, EC 1.13.11.2). Catalysed by catechol 2,3-dioxygenase: K32_32610.
- 2-Hydroxymuconate <=> gamma-Oxalocrotonate (R03966, EC 5.3.2.6). Catalysed by 4-oxalocrotonate tautomerase: K32_10320, K32_21130.
- 4-Methylcatechol <=> 2-Hydroxy-5-methyl-cis,cis-muconic semialdehyde. 4-Methylcatechol + Oxygen <=> 2-Hydroxy-5-methyl-cis,cis-muconic semialdehyde (R05295, EC 1.13.11.2). Catalysed by catechol 2,3-dioxygenase: K32_32610.
- 2-Hydroxy-5-methyl-cis,cis-muconate <=> 2-Oxo-5-methyl-cis-muconate (R05389, EC 5.3.2.6). Catalysed by 4-oxalocrotonate tautomerase: K32_10320, K32_21130.
- Acetoacetyl-CoA <=> (R)-3-Hydroxybutanoyl-CoA. (R)-3-Hydroxybutanoyl-CoA + NADP+ <=> Acetoacetyl-CoA + NADPH + H+ (R01977, EC 1.1.1.36). Catalysed by acetoacetyl-CoA reductase: K32_39700.
- (2S)-Ethylmalonyl-CoA <=> (2R)-Ethylmalonyl-CoA (R09979, EC 5.1.99.1). Catalysed by methylmalonyl-CoA/ethylmalonyl-CoA epimerase: K32_23190.
- Oxaloacetate + Acetyl-CoA <=> Citrate. Citrate + CoA <=> Acetyl-CoA + H2O + Oxaloacetate (R00351, EC 2.3.3.1). Catalysed by citrate synthase: gltA (K32_22860).
- Isocitrate <=> Oxalosuccinate. Isocitrate + NADP+ <=> Oxalosuccinate + NADPH + H+ (R01899, EC 1.1.1.42). Catalysed by isocitrate dehydrogenase: icdA.
- Oxalosuccinate <=> 2-Oxoglutarate. Oxalosuccinate <=> 2-Oxoglutarate + CO2 (R00268, EC 1.1.1.42). Catalysed by isocitrate dehydrogenase: icdA.
- 2-Oxoglutarate <=> L-Glutamate. L-Glutamate + NADP+ + H2O <=> 2-Oxoglutarate + Ammonia + NADPH + H+ (R00248, EC 1.4.1.13, 1.4.1.4). Catalysed by glutamate dehydrogenase (NADP+): K32_22540; glutamate synthase (NADPH) large chain: K32_36340; glutamate synthase (NADPH) small chain: K32_36350.
- 5-Oxopentanoate <=> Glutarate. 5-Oxopentanoate + NAD+ + H2O <=> Glutarate + NADH + H+ (R02401, EC 1.2.1.20). Catalysed by succinate-semialdehyde dehydrogenase / glutarate-semialdehyde dehydrogenase: K32_08420, davD (K32_18750), gabD_1 (K32_27740), K32_41260, gabD_2 (K32_47430).
- Glutarate <=> Glutaryl-CoA. Glutarate + Succinyl-CoA <=> Glutaryl-CoA + Succinate (R13035, EC 2.8.3.-). Catalysed by glutaryl-CoA transferase: K32_06740.
- Glutaryl-CoA <=> Crotonoyl-CoA. Glutaryl-CoA + Electron-transferring flavoprotein <=> Crotonoyl-CoA + Reduced electron-transferring flavoprotein + CO2 (R02488, EC 1.3.8.6). Catalysed by glutaryl-CoA dehydrogenase: gcdH (K32_06750).
- L-Lysine <=> D-Lysine (R00460, EC 5.1.1.10). Catalysed by amino-acid racemase: K32_30960.
- D-Lysine <=> 6-Amino-2-oxohexanoate (R13034). Catalysed by D-lysine oxidase: K32_29110.
- Delta1-Piperideine-2-carboxylate <=> L-Pipecolate. L-Pipecolate + NADP+ <=> Delta1-Piperideine-2-carboxylate + NADPH + H+ (R02203, EC 1.5.1.21). Catalysed by delta1-piperideine-2-carboxylate reductase: K32_32390.
- L-Pipecolate <=> (S)-2,3,4,5-Tetrahydropyridine-2-carboxylate. (S)-2,3,4,5-Tetrahydropyridine-2-carboxylate <=> L-Pipecolate (R08414). Catalysed by L-pipecolate oxidase: ordL (K32_16470).
- L-2-Aminoadipate 6-semialdehyde <=> L-2-Aminoadipate (R13037). Catalysed by L-aminoadipate-semialdehyde dehydrogenase: K32_16460.
- Glycine <=> L-Serine. 5,10-Methylenetetrahydrofolate + Glycine + H2O <=> Tetrahydrofolate + L-Serine (R00945, EC 2.1.2.1). Catalysed by glycine hydroxymethyltransferase: glyA (K32_19680).
- Hydroxypyruvate <=> D-Glycerate. D-Glycerate + NAD+ <=> Hydroxypyruvate + NADH + H+ (R01388, EC 1.1.1.26, 1.1.1.81). Catalysed by glyoxylate reductase: K32_47660; glyoxylate/hydroxypyruvate reductase: K32_47970.
- D-Glycerate <=> 2-Phospho-D-glycerate. D-Glycerate + ATP <=> 2-Phospho-D-glycerate + ADP (R08572, EC 2.7.1.165). Catalysed by glycerate 2-kinase: K32_02730, K32_38390.
- 2-Phospho-D-glycerate <=> Phosphoenolpyruvate. 2-Phospho-D-glycerate <=> Phosphoenolpyruvate + H2O (R00658, EC 4.2.1.11). Catalysed by enolase 1/2/3: eno_1 (K32_02120), eno_2 (K32_18660).
- trans-Cinnamate <=> cis-3-(3-Carboxyethenyl)-3,5-cyclohexadiene-1,2-diol. trans-Cinnamate + Oxygen + NADH + H+ <=> cis-3-(3-Carboxyethenyl)-3,5-cyclohexadiene-1,2-diol + NAD+ (R06783, EC 1.14.12.19). Catalysed by 3-phenylpropionate/trans-cinnamate dioxygenase ferredoxin reductase component: K32_31030, K32_31550; 3-phenylpropionate/trans-cinnamate dioxygenase ferredoxin component: K32_31540.
- trans-3-Hydroxycinnamate <=> trans-2,3-Dihydroxycinnamate. trans-3-Hydroxycinnamate + Oxygen + NADH + H+ <=> trans-2,3-Dihydroxycinnamate + H2O + NAD+ (R06787, EC 1.14.13.127). Catalysed by 3-(3-hydroxy-phenyl)propionate hydroxylase: mhpA (K32_08350).
- 2-Hydroxy-6-ketononatrienedioate <=> 2-Hydroxy-2,4-pentadienoate. 2-Hydroxy-6-ketononatrienedioate + H2O <=> 2-Hydroxy-2,4-pentadienoate + Fumarate (R06789, EC 3.7.1.14). Catalysed by 2-hydroxy-6-oxonona-2,4-dienedioate hydrolase: bioH (K32_16080).
- 5-Carboxy-2-pentenoyl-CoA <=> (3S)-3-Hydroxyadipyl-CoA. 5-Carboxy-2-pentenoyl-CoA + H2O <=> (3S)-3-Hydroxyadipyl-CoA (R06942, EC 4.2.1.17). Catalysed by enoyl-CoA hydratase: fadB.
- (3S)-3-Hydroxyadipyl-CoA <=> 3-Oxoadipyl-CoA. (3S)-3-Hydroxyadipyl-CoA + NAD+ <=> 3-Oxoadipyl-CoA + NADH + H+ (R06941, EC 1.1.1.157). Catalysed by 3-hydroxybutyryl-CoA dehydrogenase: K32_39460.
- Acetate <=> Acetyl-CoA. ATP + Acetate + CoA <=> AMP + Diphosphate + Acetyl-CoA (R00235, EC 6.2.1.1). Catalysed by acetyl-CoA synthetase: acsA (K32_43030).
- 10-Formyltetrahydrofolate <=> 5,10-Methenyltetrahydrofolate. 5,10-Methenyltetrahydrofolate + H2O <=> 10-Formyltetrahydrofolate + H+ (R01655, EC 3.5.4.9). Catalysed by methylenetetrahydrofolate dehydrogenase (NADP+) / methenyltetrahydrofolate cyclohydrolase: folD (K32_27910).
- 5,10-Methenyltetrahydrofolate <=> 5,10-Methylenetetrahydrofolate. 5,10-Methylenetetrahydrofolate + NADP+ <=> 5,10-Methenyltetrahydrofolate + NADPH (R01220, EC 1.5.1.5). Catalysed by methylenetetrahydrofolate dehydrogenase (NADP+) / methenyltetrahydrofolate cyclohydrolase: folD.
- 5,10-Methylenetetrahydrofolate <=> 5-Methyltetrahydrofolate. 5-Methyltetrahydrofolate + NAD+ <=> 5,10-Methylenetetrahydrofolate + NADH + H+ (R07168, EC 1.5.1.54). Catalysed by methylenetetrahydrofolate reductase (NADH): metF (K32_30850).
- Maleamate <=> Maleic acid. Maleic acid + Ammonia <=> Maleamate + H2O (R03540, EC 3.5.1.107). Catalysed by maleamate amidohydrolase: K32_41300.
- (2R)-3-Sulfolactate <=> 3-Sulfopyruvate. (2R)-3-Sulfolactate + NAD+ <=> 3-Sulfopyruvate + NADH + H+ (R07136, EC 1.1.1.37). Catalysed by malate dehydrogenase: mdh.
- D-Galactonate <=> 2-Dehydro-3-deoxy-D-galactonate. D-Galactonate <=> 2-Dehydro-3-deoxy-D-galactonate + H2O (R03033, EC 4.2.1.6). Catalysed by galactonate dehydratase: K32_38750, K32_38810, dgoA_2 (K32_40380).
- L-Aspartate <=> 4-Phospho-L-aspartate. ATP + L-Aspartate <=> ADP + 4-Phospho-L-aspartate (R00480, EC 2.7.2.4). Catalysed by aspartate kinase: K32_37240.
- 4-Phospho-L-aspartate <=> L-Aspartate 4-semialdehyde. L-Aspartate 4-semialdehyde + Orthophosphate + NADP+ <=> 4-Phospho-L-aspartate + NADPH + H+ (R02291, EC 1.2.1.11). Catalysed by aspartate-semialdehyde dehydrogenase: asd (K32_39920).
- 2-Hydroxycyclohexane-1-carbonyl-CoA <=> 2-Oxocyclohexane-1-carbonyl-CoA. 2-Hydroxycyclohexane-1-carbonyl-CoA + NAD+ <=> 2-Oxocyclohexane-1-carbonyl-CoA + NADH + H+ (R05582, EC 1.1.1.-). Catalysed by 2-hydroxycyclohexanecarboxyl-CoA dehydrogenase: K32_00190.
- 3-Oxopropanoate <=> Acetyl-CoA. 3-Oxopropanoate + CoA + NAD+ <=> Acetyl-CoA + CO2 + NADH + H+ (R00705, EC 1.2.1.18, 1.2.1.27). Catalysed by malonate-semialdehyde dehydrogenase (acetylating) / methylmalonate-semialdehyde dehydrogenase: bauC (K32_02350).
- 3-Oxopropanoate <=> Acetyl-CoA. 3-Oxopropanoate + CoA + NADP+ <=> Acetyl-CoA + CO2 + NADPH + H+ (R00706, EC 1.2.1.18). Catalysed by malonate-semialdehyde dehydrogenase (acetylating) / methylmalonate-semialdehyde dehydrogenase: bauC.
- Oxaloacetate <=> Phosphoenolpyruvate. ATP + Oxaloacetate <=> ADP + Phosphoenolpyruvate + CO2 (R00341, EC 4.1.1.49). Catalysed by phosphoenolpyruvate carboxykinase (ATP): pckA (K32_45030).
- 2-Oxo-2,3-dihydrofuran-5-acetate <=> 3-Oxoadipate. 2-Oxo-2,3-dihydrofuran-5-acetate + H2O <=> 3-Oxoadipate (R02991, EC 3.1.1.24). Catalysed by 3-oxoadipate enol-lactonase: pcaD (K32_28970).
- (Z)-But-2-ene-1,2,3-tricarboxylate <=> (2S,3R)-3-Hydroxybutane-1,2,3-tricarboxylate. (2S,3R)-3-Hydroxybutane-1,2,3-tricarboxylate <=> (Z)-But-2-ene-1,2,3-tricarboxylate + H2O (R04425, EC 4.2.1.99). Catalysed by aconitate hydratase A / 2-methylisocitrate dehydratase: K32_42920.
- Acetaldehyde <=> Acetate. Acetaldehyde + NAD+ + H2O <=> Acetate + NADH + H+ (R00710, EC 1.2.1.3). Catalysed by aldehyde dehydrogenase (NAD+): K32_25920, K32_46860, K32_49810; alcohol / (R,R)-butanediol / aldehyde dehydrogenase: K32_06480.
- Glycolate <=> Glyoxylate. Glycolate + NADP+ <=> Glyoxylate + NADPH + H+ (R00465, EC 1.1.1.79). Catalysed by glyoxylate/hydroxypyruvate reductase: K32_47970.
- Glycolate <=> Glyoxylate. Glycolate + Oxygen <=> Glyoxylate + Hydrogen peroxide (R00475, EC 1.1.3.15). Catalysed by glycolate dehydrogenase FAD-linked subunit: K32_10810; glycolate dehydrogenase FAD-binding subunit: glcE2 (K32_10820); glycolate dehydrogenase iron-sulfur subunit: glcF (K32_10840).
- Glycolate <=> Glyoxylate. Glycolate + Acceptor <=> Glyoxylate + Reduced acceptor (R00476, EC 1.1.99.14). Catalysed by glycolate dehydrogenase FAD-linked subunit: K32_10810; glycolate dehydrogenase FAD-binding subunit: glcE2; glycolate dehydrogenase iron-sulfur subunit: glcF.
- Glycolate <=> Glyoxylate. Glycolate + NAD+ <=> Glyoxylate + NADH + H+ (R00717, EC 1.1.1.26). Catalysed by glyoxylate reductase: K32_47660.
- Succinate + 2-Hydroxy-2,4-pentadienoate <=> 2-Hydroxy-6-oxonona-2,4-diene-1,9-dioate. 2-Hydroxy-2,4-pentadienoate + Succinate <=> 2-Hydroxy-6-oxonona-2,4-diene-1,9-dioate + H2O (R02603, EC 3.7.1.14). Catalysed by 2-hydroxy-6-oxonona-2,4-dienedioate hydrolase: bioH.
- Succinate <=> Succinyl-CoA. Succinyl-CoA + Acetate <=> Acetyl-CoA + Succinate (R10343, EC 2.8.3.18). Catalysed by succinyl-CoA:acetate CoA-transferase: K32_30280.
- (S)-Malate <=> Glyoxylate. (S)-Malate + CoA <=> Acetyl-CoA + H2O + Glyoxylate (R00472, EC 2.3.3.9). Catalysed by malate synthase: K32_10890.
- Pyruvate <=> Phosphoenolpyruvate. ATP + Pyruvate <=> ADP + Phosphoenolpyruvate (R00200, EC 2.7.1.40). Catalysed by pyruvate kinase: pykA (K32_36010).
- Phosphoenolpyruvate <=> Enolpyruvoyl-2-diphospho-5'-guanosine. Phosphoenolpyruvate + GTP <=> Enolpyruvoyl-2-diphospho-5'-guanosine + Diphosphate (R12646, EC 2.7.7.105). Catalysed by 2-phospho-L-lactate/phosphoenolpyruvate guanylyltransferase: cofC.
- Enolpyruvoyl-2-diphospho-5'-guanosine + 7,8-Didemethyl-8-hydroxy-5-deazariboflavin <=> Dehydro coenzyme F420-0. Enolpyruvoyl-2-diphospho-5'-guanosine + 7,8-Didemethyl-8-hydroxy-5-deazariboflavin <=> GMP + Dehydro coenzyme F420-0 (R12648, EC 2.7.8.28). Catalysed by LPPG:FO 2-phospho-L-lactate transferase: K32_16290.
- Pyruvate <=> Acetyl-CoA. Pyruvate + CoA + NAD+ <=> Acetyl-CoA + CO2 + NADH + H+ (R00209, EC 1.2.1.104). Catalysed by pyruvate dehydrogenase E1 component subunit alpha: pdhA2 (K32_20670); pyruvate dehydrogenase E1 component subunit beta: K32_20680; pyruvate dehydrogenase E1 component: K32_00080; dihydrolipoyl dehydrogenase: K32_20710, K32_42610; pyruvate dehydrogenase E2 component (dihydrolipoyllysine-residue acetyltransferase): pdhC (K32_20700).
- Pyruvate + Succinate semialdehyde <=> 2,4-Dihydroxyhept-2-enedioate. Succinate semialdehyde + Pyruvate <=> 2,4-Dihydroxyhept-2-enedioate (R01647, EC 4.1.2.52). Catalysed by 4-hydroxy-2-oxoheptanedioate aldolase: K32_29180.
- Succinate semialdehyde <=> Succinate. Succinate semialdehyde + NAD+ + H2O <=> Succinate + NADH + H+ (R00713, EC 1.2.1.16). Catalysed by succinate-semialdehyde dehydrogenase / glutarate-semialdehyde dehydrogenase: K32_08420, davD, gabD_1, K32_41260, gabD_2.
- Succinate semialdehyde <=> Succinate. Succinate semialdehyde + NADP+ + H2O <=> Succinate + NADPH + H+ (R00714, EC 1.2.1.16, 1.2.1.79). Catalysed by succinate-semialdehyde dehydrogenase / glutarate-semialdehyde dehydrogenase: K32_08420, davD, gabD_1, K32_41260, gabD_2.
- (S)-3-Hydroxybutanoyl-CoA <=> Acetoacetyl-CoA. (S)-3-Hydroxybutanoyl-CoA + NADP+ <=> Acetoacetyl-CoA + NADPH + H+ (R01976, EC 1.1.1.157). Catalysed by 3-hydroxybutyryl-CoA dehydrogenase: K32_39460.
